Ubiquinone and other terpenoid-quinone biosynthesis in an organism or community that the file does not name
Subsystem of MegaModel for ASV00002 from 166 GCFs (ModelSEED/ProjectNotebooks), a genome-scale metabolic model of an organism or community that the file does not name. It holds 4 reactions.
The model file names no subsystems; reactions are grouped by the subsystem or pathway that their identifiers have in BiGG, VMH, KEGG or MetaCyc, so a group may be only a fragment of its pathway.

reaction | equation | compartment | EC | gene rule | PMID
2 succinyl 6 hydroxy 2 4 cyclohexadiene 1 carboxylate synthase | Isochorismate + 2-Oxoglutarate + proton <-> 2-Succinyl-6-hydroxy-2,4-cyclohexadiene-1-carboxylate + Carbon dioxide + Pyruvate | cytosol | 4.2.99.20, 2.2.1.9 | - | -
1,4-dihydroxy-2-naphthoyl-CoA hydrolase | 1,4-Dihydroxy-2-naphthoyl-CoA + Water -> Coenzyme A + 1,4-Dihydroxy-2-naphthoate + proton | cytosol | - | - | -
S-adenosylmethione,2-demthylmenaquinone methyltransferase (menaquinone 7) | Menaquinol 7 + S-Adenosyl-L-homocysteine + Nicotinamide adenine dinucleotide phosphate -> 2-Demethylmenaquinone 7 + S-Adenosyl-L-methionine + Nicotinamide adenine dinucleotide phosphate - reduced | cytosol | - | - | -
S-adenosylmethione:2-demthylmenaquinone methyltransferase (menaquinone 8) | 2-Demethylmenaquinone 8 + S-Adenosyl-L-methionine <-> Menaquinone 8 + S-Adenosyl-L-homocysteine + proton | cytosol | - | - | -